Microbial metabolism in diverse environments - Pseudomonas aeruginosa UCBPP-PA14 (part 2 of 3)
KEGG pathway pau01120
Organism: Pseudomonas aeruginosa UCBPP-PA14 (Prokaryotes > Bacteria > other Gammaproteobacteria > Pseudomonas)
Projected from a reference pathway through KEGG orthologs, so not all of it need apply to this organism.

Dimethylsulfoniopropionate (DMSP) degradation, demethylation pathway, DMSP => methanethiol (module M00990, partly present)
Step 4: 3-(Methylthio)acryloyl-CoA <=> Methanethiol + Acetaldehyde. Reaction R10936. No gene is listed for this step.

Further reactions
- Acetyl-CoA <=> Malonyl-CoA. ATP + Acetyl-CoA + HCO3- <=> ADP + Orthophosphate + Malonyl-CoA (R00742, EC 6.4.1.2). Catalysed by acetyl-CoA carboxylase, biotin carboxylase subunit: accC (PA14_06450), accC (PA14_64110); acetyl-CoA carboxylase carboxyl transferase subunit alpha: accA (PA14_17270); acetyl-CoA carboxylase carboxyl transferase subunit beta: accD (PA14_23860); acetyl-CoA carboxylase biotin carboxyl carrier protein: PA14_06430, accB (PA14_64100).
- 3-Hydroxypropionyl-CoA <=> Propenoyl-CoA. 3-Hydroxypropionyl-CoA <=> Propenoyl-CoA + H2O (R03045, EC 4.2.1.17). Catalysed by enoyl-CoA hydratase: fadB, PA14_43440; 3-hydroxyacyl-CoA dehydrogenase / enoyl-CoA hydratase / 3-hydroxybutyryl-CoA epimerase: fadB; 3-hydroxyacyl-CoA dehydrogenase / enoyl-CoA hydratase / 3-hydroxybutyryl-CoA epimerase / enoyl-CoA isomerase: foaA.
- Propenoyl-CoA <=> Propanoyl-CoA. Propanoyl-CoA + NADP+ <=> Propenoyl-CoA + NADPH + H+ (R00919, EC 1.3.1.-). Catalysed by acrylyl-CoA reductase (NADPH): yhfP (PA14_40830).
- (R)-3-Hydroxybutanoyl-CoA <=> Crotonoyl-CoA. (R)-3-Hydroxybutanoyl-CoA <=> Crotonoyl-CoA + H2O (R03027, EC 4.2.1.55). Catalysed by 3-hydroxybutyryl-CoA dehydratase: phaJ1 (PA14_21310).
- Oxaloacetate + Acetyl-CoA <=> Citrate. Citrate + CoA <=> Acetyl-CoA + H2O + Oxaloacetate (R00351, EC 2.3.3.1, 2.3.3.5). Catalysed by citrate synthase: gltA (PA14_44070); 2-methylcitrate synthase: prpC.
- Isocitrate <=> Oxalosuccinate. Isocitrate + NADP+ <=> Oxalosuccinate + NADPH + H+ (R01899, EC 1.1.1.42). Catalysed by isocitrate dehydrogenase: idh, icd.
- Oxalosuccinate <=> 2-Oxoglutarate. Oxalosuccinate <=> 2-Oxoglutarate + CO2 (R00268, EC 1.1.1.42). Catalysed by isocitrate dehydrogenase: idh, icd.
- 2-Oxoglutarate <=> L-Glutamate. L-Glutamate + NADP+ + H2O <=> 2-Oxoglutarate + Ammonia + NADPH + H+ (R00248, EC 1.4.1.13, 1.4.1.4). Catalysed by glutamate dehydrogenase (NADP+): gdhA (PA14_60710); glutamate synthase (NADPH) large chain: gltB (PA14_66570); glutamate synthase (NADPH) small chain: gltD (PA14_66560).
- Delta1-Piperideine-2-carboxylate <=> L-Pipecolate. L-Pipecolate + NADP+ <=> Delta1-Piperideine-2-carboxylate + NADPH + H+ (R02203, EC 1.5.1.21). Catalysed by delta1-piperideine-2-carboxylate reductase: PA14_48020.
- L-Pipecolate <=> (S)-2,3,4,5-Tetrahydropyridine-2-carboxylate. (S)-2,3,4,5-Tetrahydropyridine-2-carboxylate <=> L-Pipecolate (R08414). Catalysed by L-pipecolate oxidase: PA14_51040.
- L-2-Aminoadipate 6-semialdehyde <=> L-2-Aminoadipate (R13037). Catalysed by L-aminoadipate-semialdehyde dehydrogenase: pcd (PA14_51050).
- 2-(1,2-Epoxy-1,2-dihydrophenyl)acetyl-CoA <=> 2-Oxepin-2(3H)-ylideneacetyl-CoA (R09837, EC 5.3.3.18). Catalysed by 2-(1,2-epoxy-1,2-dihydrophenyl)acetyl-CoA isomerase: PA14_65840.
- 3-Oxo-5,6-dehydrosuberyl-CoA <=> 5-Carboxy-2-pentenoyl-CoA. 3-Oxo-5,6-dehydrosuberyl-CoA + CoA <=> 5-Carboxy-2-pentenoyl-CoA + Acetyl-CoA (R09839, EC 2.3.1.223). Catalysed by 2-(1,2-epoxy-1,2-dihydrophenyl)acetyl-CoA isomerase: PA14_65840.
- 5-Carboxy-2-pentenoyl-CoA <=> (3S)-3-Hydroxyadipyl-CoA. 5-Carboxy-2-pentenoyl-CoA + H2O <=> (3S)-3-Hydroxyadipyl-CoA (R06942, EC 4.2.1.17). Catalysed by enoyl-CoA hydratase: fadB, PA14_43440; 3-hydroxyacyl-CoA dehydrogenase / enoyl-CoA hydratase / 3-hydroxybutyryl-CoA epimerase: fadB; 3-hydroxyacyl-CoA dehydrogenase / enoyl-CoA hydratase / 3-hydroxybutyryl-CoA epimerase / enoyl-CoA isomerase: foaA.
- (3S)-3-Hydroxyadipyl-CoA <=> 3-Oxoadipyl-CoA. (3S)-3-Hydroxyadipyl-CoA + NAD+ <=> 3-Oxoadipyl-CoA + NADH + H+ (R06941, EC 1.1.1.157, 1.1.1.35). Catalysed by 3-hydroxybutyryl-CoA dehydrogenase: paaH (PA14_17860), paaH (PA14_43460); 3-hydroxyacyl-CoA dehydrogenase / enoyl-CoA hydratase / 3-hydroxybutyryl-CoA epimerase: fadB; 3-hydroxyacyl-CoA dehydrogenase / enoyl-CoA hydratase / 3-hydroxybutyryl-CoA epimerase / enoyl-CoA isomerase: foaA.
- 3-Oxoadipyl-CoA <=> Succinyl-CoA. Succinyl-CoA + Acetyl-CoA <=> CoA + 3-Oxoadipyl-CoA (R00829, EC 2.3.1.16, 2.3.1.174). Catalysed by acetyl-CoA acyltransferase: PA14_19430, foaB, phaA; 3-oxoadipyl-CoA thiolase: pcaF (PA14_02790).
- Acetate <=> Acetyl-CoA. ATP + Acetate + CoA <=> AMP + Diphosphate + Acetyl-CoA (R00235, EC 6.2.1.1). Catalysed by acetyl-CoA synthetase: PA14_31500, acsA (PA14_52800), acsB (PA14_62630).
- 10-Formyltetrahydrofolate <=> 5,10-Methenyltetrahydrofolate. 5,10-Methenyltetrahydrofolate + H2O <=> 10-Formyltetrahydrofolate + H+ (R01655, EC 3.5.4.9). Catalysed by methylenetetrahydrofolate dehydrogenase (NADP+) / methenyltetrahydrofolate cyclohydrolase: folD (PA14_41350).
- 5,10-Methenyltetrahydrofolate <=> 5,10-Methylenetetrahydrofolate. 5,10-Methylenetetrahydrofolate + NADP+ <=> 5,10-Methenyltetrahydrofolate + NADPH (R01220, EC 1.5.1.5). Catalysed by methylenetetrahydrofolate dehydrogenase (NADP+) / methenyltetrahydrofolate cyclohydrolase: folD.
- 5,10-Methylenetetrahydrofolate <=> 5-Methyltetrahydrofolate. 5-Methyltetrahydrofolate + NAD+ <=> 5,10-Methylenetetrahydrofolate + NADH + H+ (R07168, EC 1.5.1.54). Catalysed by methylenetetrahydrofolate reductase (NADH): metF (PA14_05590).
- 5-Aminopentanal <=> 5-Aminopentanoate. 5-Aminopentanal + NAD+ + H2O <=> 5-Aminopentanoate + NADH + H+ (R12215, EC 1.2.1.19). Catalysed by aminobutyraldehyde dehydrogenase: PA14_35880.
- Nicotinate <=> 6-Hydroxynicotinate. Nicotinate + H2O + 2 Ferricytochrome <=> 6-Hydroxynicotinate + 2 Ferrocytochrome + 2 H+ (R09473, EC 1.17.2.1). Catalysed by nicotinate dehydrogenase subunit A: PA14_43780; nicotinate dehydrogenase subunit B: PA14_43790.
- p-Cumate <=> cis-2,3-Dihydroxy-2,3-dihydro-p-cumate. p-Cumate + Oxygen + NADH + H+ <=> cis-2,3-Dihydroxy-2,3-dihydro-p-cumate + NAD+ (R05247, EC 1.14.12.25). Catalysed by p-cumate 2,3-dioxygenase subunit alpha: PA14_37570; p-cumate 2,3-dioxygenase subunit beta: PA14_37550.
- 3-Oxopropanoate <=> Acetyl-CoA. 3-Oxopropanoate + CoA + NAD+ <=> Acetyl-CoA + CO2 + NADH + H+ (R00705, EC 1.2.1.18, 1.2.1.27). Catalysed by malonate-semialdehyde dehydrogenase (acetylating) / methylmalonate-semialdehyde dehydrogenase: mmsA (PA14_01600), mmsA (PA14_18120), PA14_54620.
- 3-Oxopropanoate <=> Acetyl-CoA. 3-Oxopropanoate + CoA + NADP+ <=> Acetyl-CoA + CO2 + NADPH + H+ (R00706, EC 1.2.1.18). Catalysed by malonate-semialdehyde dehydrogenase (acetylating) / methylmalonate-semialdehyde dehydrogenase: mmsA, PA14_54620.
- Oxaloacetate <=> Phosphoenolpyruvate. ATP + Oxaloacetate <=> ADP + Phosphoenolpyruvate + CO2 (R00341, EC 4.1.1.49). Catalysed by phosphoenolpyruvate carboxykinase (ATP): pckA (PA14_68580).
- (S)-Malate <=> Pyruvate + CO2. (S)-Malate + NADP+ <=> Pyruvate + CO2 + NADPH + H+ (R00216, EC 1.1.1.40). Catalysed by malate dehydrogenase (oxaloacetate-decarboxylating)(NADP+): maeB (PA14_66680).
- Nitrate <=> Nitrite. Nitrate + Hydroquinone <=> Nitrite + Quinone + H2O (R09497, EC 1.7.5.1). Catalysed by nitrate reductase / nitrite oxidoreductase, alpha subunit: narG; nitrate reductase / nitrite oxidoreductase, beta subunit: narH; nitrate reductase gamma subunit: narI.
- Thiosulfate <=> Tetrathionate. 2 Thiosulfate + 2 Ferricytochrome c <=> Tetrathionate + 2 Ferrocytochrome c (R00029, EC 1.8.2.2). Catalysed by thiosulfate dehydrogenase: PA14_32540, PA14_60490.
- Acetaldehyde <=> Acetate. Acetaldehyde + NAD+ + H2O <=> Acetate + NADH + H+ (R00710, EC 1.2.1.3). Catalysed by aldehyde dehydrogenase (NAD+): pchA (PA14_64740).
- Acetate <=> Acetyl-CoA. ATP + Acetate + CoA <=> ADP + Acetyl-CoA + Orthophosphate (R00229, EC 6.2.1.13). Catalysed by acetate---CoA ligase (ADP-forming): pauA (PA14_51170), PA14_65810.
- Acetaldehyde <=> Acetate. Acetaldehyde + NADP+ + H2O <=> Acetate + NADPH + H+ (R00711, EC 1.2.1.-). Catalysed by aldehyde dehydrogenase: PA14_11810, exaC (PA14_38840).
- Glycolate <=> Glyoxylate. Glycolate + NADP+ <=> Glyoxylate + NADPH + H+ (R00465, EC 1.1.1.79). Catalysed by glyoxylate/hydroxypyruvate/2-ketogluconate reductase: PA14_13500.
- Glycolate <=> Glyoxylate. Glycolate + Oxygen <=> Glyoxylate + Hydrogen peroxide (R00475, EC 1.1.3.15). Catalysed by glycolate dehydrogenase FAD-linked subunit: glcD (PA14_70690); glycolate dehydrogenase FAD-binding subunit: glcE (PA14_70680); glycolate dehydrogenase iron-sulfur subunit: glcF (PA14_70670).
- Glycolate <=> Glyoxylate. Glycolate + Acceptor <=> Glyoxylate + Reduced acceptor (R00476, EC 1.1.99.14). Catalysed by glycolate dehydrogenase FAD-linked subunit: glcD; glycolate dehydrogenase FAD-binding subunit: glcE; glycolate dehydrogenase iron-sulfur subunit: glcF.
- Glycolate <=> Glyoxylate. Glycolate + NAD+ <=> Glyoxylate + NADH + H+ (R00717, EC 1.1.1.29). Catalysed by glycerate dehydrogenase: hprA.
- Succinate <=> Succinyl-CoA. Succinyl-CoA + Acetate <=> Acetyl-CoA + Succinate (R10343, EC 2.8.3.18). Catalysed by succinyl-CoA:acetate CoA-transferase: psecoA (PA14_71890).
- Fumarate + Acetoacetate <=> 4-Fumarylacetoacetate. Acetoacetate + Fumarate <=> 4-Fumarylacetoacetate + H2O (R01364, EC 3.7.1.2). Catalysed by fumarylacetoacetase: fahA (PA14_38530).
- (S)-Malate <=> Glyoxylate. (S)-Malate + CoA <=> Acetyl-CoA + H2O + Glyoxylate (R00472, EC 2.3.3.9). Catalysed by malate synthase: glcB (PA14_06290).
- Pyruvate <=> Phosphoenolpyruvate. ATP + Pyruvate <=> ADP + Phosphoenolpyruvate (R00200, EC 2.7.1.40). Catalysed by pyruvate kinase: pykF (PA14_45050), pykA (PA14_56240).
- Phosphonoacetaldehyde <=> Acetaldehyde. Phosphonoacetaldehyde + H2O <=> Acetaldehyde + Orthophosphate (R00747, EC 3.11.1.1). Catalysed by phosphonoacetaldehyde hydrolase: phnX (PA14_47280).
- Pyruvate <=> Acetyl-CoA. Pyruvate + CoA + NAD+ <=> Acetyl-CoA + CO2 + NADH + H+ (R00209, EC 1.2.1.104). Catalysed by pyruvate dehydrogenase E1 component: aceA (PA14_66290); dihydrolipoyl dehydrogenase: lpdV (PA14_35490), lpdG (PA14_43970), lpd3 (PA14_63850); pyruvate dehydrogenase E2 component (dihydrolipoyllysine-residue acetyltransferase): acoC (PA14_10240), aceF (PA14_66310).
- Pyruvate + Succinate semialdehyde <=> 2,4-Dihydroxyhept-2-enedioate. Succinate semialdehyde + Pyruvate <=> 2,4-Dihydroxyhept-2-enedioate (R01647, EC 4.1.2.52). Catalysed by 4-hydroxy-2-oxoheptanedioate aldolase: hpcH (PA14_10570).
- Succinate semialdehyde <=> Succinate. Succinate semialdehyde + NAD+ + H2O <=> Succinate + NADH + H+ (R00713, EC 1.2.1.16). Catalysed by succinate-semialdehyde dehydrogenase / glutarate-semialdehyde dehydrogenase: gabD.
- Succinate semialdehyde <=> Succinate. Succinate semialdehyde + NADP+ + H2O <=> Succinate + NADPH + H+ (R00714, EC 1.2.1.16, 1.2.1.79). Catalysed by succinate-semialdehyde dehydrogenase / glutarate-semialdehyde dehydrogenase: gabD.
- (S)-3-Hydroxybutanoyl-CoA <=> Acetoacetyl-CoA. (S)-3-Hydroxybutanoyl-CoA + NADP+ <=> Acetoacetyl-CoA + NADPH + H+ (R01976, EC 1.1.1.157). Catalysed by 3-hydroxybutyryl-CoA dehydrogenase: paaH.
- 4-Methylcatechol <=> 3-Methyl-cis,cis-hexadienedioate. 4-Methylcatechol + Oxygen <=> 3-Methyl-cis,cis-hexadienedioate (R05299, EC 1.13.11.1). Catalysed by catechol 1,2-dioxygenase: catA.
- 3-Methyl-cis,cis-hexadienedioate <=> 3-Methylmuconolactone (R09229, EC 5.5.1.1). Catalysed by muconate cycloisomerase: catB.
- Adipyl-CoA <=> 5-Carboxy-2-pentenoyl-CoA. Adipyl-CoA + FAD <=> 5-Carboxy-2-pentenoyl-CoA + FADH2 (R06943, EC 1.3.99.-). Catalysed by acyl-CoA dehydrogenase: PA14_43420.
- L-Glutamate <=> L-Glutamine. 2 L-Glutamate + NADP+ <=> L-Glutamine + 2-Oxoglutarate + NADPH + H+ (R00114, EC 1.4.1.13). Catalysed by glutamate synthase (NADPH) large chain: gltB; glutamate synthase (NADPH) small chain: gltD.
- L-Glutamate <=> 2-Oxoglutarate. L-Glutamate + NAD+ + H2O <=> 2-Oxoglutarate + Ammonia + NADH + H+ (R00243, EC 1.4.1.2). Catalysed by glutamate dehydrogenase: gdhB (PA14_24445).
- 2-Oxoglutarate <=> Succinyl-CoA. 2-Oxoglutarate + CoA + NAD+ <=> Succinyl-CoA + CO2 + NADH + H+ (R08549, EC 1.2.1.105). Catalysed by 2-oxoglutarate dehydrogenase E1 component: sucA (PA14_44010); dihydrolipoyl dehydrogenase: lpdV, lpdG, lpd3; 2-oxoglutarate dehydrogenase E2 component (dihydrolipoamide succinyltransferase): sucB (PA14_44000).
- 4-Aminobutanoate <=> Succinate semialdehyde. 4-Aminobutanoate + 2-Oxoglutarate <=> Succinate semialdehyde + L-Glutamate (R01648, EC 2.6.1.19). Catalysed by 5-aminovalerate/4-aminobutyrate aminotransferase: gabT.
- L-Glutamate <=> L-Glutamyl-tRNA(Glu). tRNA(Glu) + L-Glutamate + ATP <=> L-Glutamyl-tRNA(Glu) + Diphosphate + AMP (R05578, EC 6.1.1.17). Catalysed by glutamyl-tRNA synthetase: gltx (PA14_23560).
- L-Glutamyl-tRNA(Glu) <=> (S)-4-Amino-5-oxopentanoate. L-Glutamyl-tRNA(Glu) + NADPH + H+ <=> (S)-4-Amino-5-oxopentanoate + tRNA(Glu) + NADP+ (R04109, EC 1.2.1.70). Catalysed by glutamyl-tRNA reductase: hemA (PA14_61710).
- (S)-4-Amino-5-oxopentanoate <=> 5-Aminolevulinate. 5-Aminolevulinate <=> (S)-4-Amino-5-oxopentanoate (R02272, EC 5.4.3.8). Catalysed by glutamate-1-semialdehyde 2,1-aminomutase: PA14_11030, hemL (PA14_12390), PA14_72870.
- 5-Aminolevulinate <=> Porphobilinogen. 2 5-Aminolevulinate <=> Porphobilinogen + 2 H2O (R00036, EC 4.2.1.24). Catalysed by porphobilinogen synthase: hemB (PA14_69240).
- Porphobilinogen <=> Hydroxymethylbilane. 4 Porphobilinogen + H2O <=> Hydroxymethylbilane + 4 Ammonia (R00084, EC 2.5.1.61). Catalysed by hydroxymethylbilane synthase: hemC (PA14_69450).
- Hydroxymethylbilane <=> Uroporphyrinogen III. Hydroxymethylbilane <=> Uroporphyrinogen III + H2O (R03165, EC 4.2.1.75). Catalysed by uroporphyrinogen-III synthase: hemD (PA14_69440).
- Uroporphyrinogen III <=> Precorrin 2. 2 S-Adenosyl-L-methionine + Uroporphyrinogen III <=> 2 S-Adenosyl-L-homocysteine + Precorrin 2 (R03194, EC 2.1.1.107). Catalysed by uroporphyrin-III C-methyltransferase / precorrin-2 dehydrogenase / sirohydrochlorin ferrochelatase: cysG (PA14_30340); uroporphyrin-III C-methyltransferase: nirE (PA14_06660), cobA (PA14_41563); uroporphyrin-III C-methyltransferase: hemX (PA14_69430).
- Precorrin 2 <=> Sirohydrochlorin. Precorrin 2 + NAD+ <=> Sirohydrochlorin + NADH + H+ (R03947, EC 1.3.1.76). Catalysed by uroporphyrin-III C-methyltransferase / precorrin-2 dehydrogenase / sirohydrochlorin ferrochelatase: cysG.
- Isocitrate <=> Glyoxylate. Isocitrate <=> Succinate + Glyoxylate (R00479, EC 4.1.3.1). Catalysed by isocitrate/methylisocitrate lyase: aceA.
- 3-Phospho-D-glycerate <=> 3-Phosphonooxypyruvate. 3-Phospho-D-glycerate + NAD+ <=> 3-Phosphonooxypyruvate + NADH + H+ (R01513, EC 1.1.1.95). Catalysed by D-3-phosphoglycerate dehydrogenase / 2-oxoglutarate reductase: serA (PA14_04110).
- D-Glyceraldehyde 3-phosphate <=> 3-Phospho-D-glycerate. D-Glyceraldehyde 3-phosphate + NADP+ + H2O <=> 3-Phospho-D-glycerate + NADPH + H+ (R01058, EC 1.2.1.9). Catalysed by glyceraldehyde-3-phosphate dehydrogenase (NADP+): gapB (PA14_34600).
- D-Ribose 5-phosphate <=> 5-Phospho-alpha-D-ribose 1-diphosphate. ATP + D-Ribose 5-phosphate <=> AMP + 5-Phospho-alpha-D-ribose 1-diphosphate (R01049, EC 2.7.6.1). Catalysed by ribose-phosphate pyrophosphokinase: prs (PA14_61770).
- L-Serine <=> O-Acetyl-L-serine. L-Serine + Acetyl-CoA <=> O-Acetyl-L-serine + CoA (R00586, EC 2.3.1.30). Catalysed by serine O-acetyltransferase: cysE (PA14_14700), PA14_54880.
- Hydrogen sulfide + O-Acetyl-L-serine <=> Acetate + L-Cysteine. O-Acetyl-L-serine + Hydrogen sulfide <=> L-Cysteine + Acetate (R00897, EC 2.5.1.47). Catalysed by cysteine synthase: cysK (PA14_29110), PA14_50660.
- L-Serine <=> 5,10-Methylenetetrahydromethanopterin. L-Serine + 5,6,7,8-Tetrahydromethanopterin <=> 5,10-Methylenetetrahydromethanopterin + Glycine + H2O (R09099, EC 2.1.2.1). Catalysed by glycine hydroxymethyltransferase: glyA2, glyA, glyA1.
- 2-Phospho-D-glycerate <=> 3-Phospho-D-glycerate (R01518, EC 5.4.2.12). Catalysed by 2,3-bisphosphoglycerate-independent phosphoglycerate mutase: pgm (PA14_67770).
- 6-Phospho-D-gluconate <=> 6-Phospho-2-dehydro-D-gluconate. 6-Phospho-D-gluconate + NAD+ <=> 6-Phospho-2-dehydro-D-gluconate + NADH + H+ (R02032, EC 1.1.1.43). Catalysed by phosphogluconate 2-dehydrogenase: kguD (PA14_35320).
- 6-Phospho-D-gluconate <=> 6-Phospho-2-dehydro-D-gluconate. 6-Phospho-D-gluconate + NADP+ <=> 6-Phospho-2-dehydro-D-gluconate + NADPH + H+ (R02034, EC 1.1.1.43). Catalysed by phosphogluconate 2-dehydrogenase: kguD.
- alpha-D-Glucose 6-phosphate <=> beta-D-Fructose 6-phosphate (R02740, EC 5.3.1.9). Catalysed by glucose-6-phosphate isomerase: pgi.
- Toluate <=> cis-1,2-Dihydroxy-4-methylcyclohexa-3,5-diene-1-carboxylate. Toluate + Oxygen + NADPH + H+ <=> cis-1,2-Dihydroxy-4-methylcyclohexa-3,5-diene-1-carboxylate + NADP+ (R05291, EC 1.14.12.-). Catalysed by benzoate/toluate 1,2-dioxygenase subunit alpha: xylX; benzoate/toluate 1,2-dioxygenase subunit beta: xylY; benzoate/toluate 1,2-dioxygenase reductase component: xylZ.
- cis-1,2-Dihydroxy-4-methylcyclohexa-3,5-diene-1-carboxylate <=> 4-Methylcatechol. cis-1,2-Dihydroxy-4-methylcyclohexa-3,5-diene-1-carboxylate + NADP+ <=> 4-Methylcatechol + CO2 + NADPH + H+ (R05293, EC 1.3.1.67). Catalysed by dihydroxycyclohexadiene carboxylate dehydrogenase: xylL.
- Homogentisate <=> 4-Maleylacetoacetate. Homogentisate + Oxygen <=> 4-Maleylacetoacetate (R02519, EC 1.13.11.5). Catalysed by homogentisate 1,2-dioxygenase: hmgA (PA14_38510).
- 4-Maleylacetoacetate <=> 4-Fumarylacetoacetate (R03181, EC 5.2.1.2). Catalysed by maleylacetoacetate isomerase: PA14_32650, maiA (PA14_38550).
- 2,5-Dihydroxybenzoate <=> Maleylpyruvate. 2,5-Dihydroxybenzoate + Oxygen <=> Maleylpyruvate (R02656, EC 1.13.11.4). Catalysed by gentisate 1,2-dioxygenase: gtdA (PA14_32690).
- 3-Fumarylpyruvate <=> Fumarate + Pyruvate. 3-Fumarylpyruvate + H2O <=> Fumarate + Pyruvate (R01085, EC 3.7.1.20). Catalysed by fumarylpyruvate hydrolase: PA14_32670.
- 4-Hydroxybenzoate <=> Phenol. 4-Hydroxybenzoate <=> Phenol + CO2 (R01238, EC 4.1.1.61). Catalysed by flavin prenyltransferase: PA14_11860.
- 3,4-Dihydroxybenzoate <=> 3-Carboxy-cis,cis-muconate. 3,4-Dihydroxybenzoate + Oxygen <=> 3-Carboxy-cis,cis-muconate (R01631, EC 1.13.11.3). Catalysed by protocatechuate 3,4-dioxygenase, alpha subunit: pcaG (PA14_01910); protocatechuate 3,4-dioxygenase, beta subunit: pcaH (PA14_01900).
- Formate <=> CO2. Formate + NAD+ <=> H+ + CO2 + NADH (R00519, EC 1.17.1.9). Catalysed by formate dehydrogenase major subunit: fdnG (PA14_63605); formate dehydrogenase iron-sulfur subunit: fdnH (PA14_63580); formate dehydrogenase subunit gamma: fdnI (PA14_63570).
- 4-Hydroxybenzoate <=> 3,4-Dihydroxybenzoate. 4-Hydroxybenzoate + Oxygen + NADPH + H+ <=> 3,4-Dihydroxybenzoate + NADP+ + H2O (R01298, EC 1.14.13.2). Catalysed by p-hydroxybenzoate 3-monooxygenase: pobA (PA14_03050).
- 4-Hydroxybenzoate <=> 4-Hydroxybenzoyl-CoA. 4-Hydroxybenzoyl-CoA + H2O <=> 4-Hydroxybenzoate + CoA (R01301, EC 3.1.2.23). Catalysed by 4-hydroxybenzoyl-CoA thioesterase: ybgC (PA14_51770).
- Benzoate <=> (1R,6S)-1,6-Dihydroxycyclohexa-2,4-diene-1-carboxylate. Benzoate + NADPH + H+ + Oxygen <=> (1R,6S)-1,6-Dihydroxycyclohexa-2,4-diene-1-carboxylate + NADP+ (R05622, EC 1.14.12.10). Catalysed by benzoate/toluate 1,2-dioxygenase subunit alpha: xylX; benzoate/toluate 1,2-dioxygenase subunit beta: xylY; benzoate/toluate 1,2-dioxygenase reductase component: xylZ.
- Formaldehyde <=> Formate. Formaldehyde + NAD+ + H2O <=> Formate + NADH + H+ (R00604, EC 1.2.1.46). Catalysed by glutathione-independent formaldehyde dehydrogenase: fdhA (PA14_71560).
- S-(Hydroxymethyl)glutathione <=> S-Formylglutathione. S-(Hydroxymethyl)glutathione + NAD+ <=> S-Formylglutathione + NADH + H+ (R06983, EC 1.1.1.284). Catalysed by S-(hydroxymethyl)glutathione dehydrogenase / alcohol dehydrogenase: adhC (PA14_17400).
- S-Formylglutathione <=> Formate. S-Formylglutathione + H2O <=> Formate + Glutathione (R00527, EC 3.1.2.12). Catalysed by S-formylglutathione hydrolase: PA14_17410.
- D-Gluconic acid <=> 6-Phospho-D-gluconate. ATP + D-Gluconic acid <=> ADP + 6-Phospho-D-gluconate (R01737, EC 2.7.1.12). Catalysed by gluconokinase: gntK (PA14_34640).
- D-Gluconic acid <=> 2-Keto-D-gluconic acid. D-Gluconic acid + NADP+ <=> 2-Keto-D-gluconic acid + NADPH + H+ (R01739, EC 1.1.1.215). Catalysed by glyoxylate/hydroxypyruvate/2-ketogluconate reductase: PA14_13500.
- 2-Keto-D-gluconic acid <=> 6-Phospho-2-dehydro-D-gluconate. ATP + 2-Keto-D-gluconic acid <=> ADP + 6-Phospho-2-dehydro-D-gluconate (R02658, EC 2.7.1.13). Catalysed by dehydrogluconokinase: kguK (PA14_35340).
- D-Gluconic acid <=> 2-Keto-D-gluconic acid. D-Gluconic acid + FAD <=> 2-Keto-D-gluconic acid + FADH2 (R01741, EC 1.1.99.3). Catalysed by gluconate 2-dehydrogenase alpha chain: gnd (PA14_35290); gluconate 2-dehydrogenase gamma chain: PA14_35300.
- L-Aspartate 4-semialdehyde <=> (2S,4S)-4-Hydroxy-2,3,4,5-tetrahydrodipicolinate. L-Aspartate 4-semialdehyde + Pyruvate <=> (2S,4S)-4-Hydroxy-2,3,4,5-tetrahydrodipicolinate + H2O (R10147, EC 4.3.3.7). Catalysed by 4-hydroxy-tetrahydrodipicolinate synthase: PA14_02730, dapA (PA14_09730), dapA (PA14_51270).
- 2-Oxohept-3-enedioate <=> 2,4-Dihydroxyhept-2-enedioate. 2-Oxohept-3-enedioate + H2O <=> 2,4-Dihydroxyhept-2-enedioate (R04132, EC 4.2.1.-). Catalysed by 2-oxo-hept-3-ene-1,7-dioate hydratase: hpcG (PA14_10590).
- 3-Hydroxypimeloyl-CoA <=> 3-Oxopimeloyl-CoA. 3-Hydroxypimeloyl-CoA + NAD+ <=> 3-Oxopimeloyl-CoA + NADH + H+ (R05305, EC 1.1.1.35). Catalysed by 3-hydroxyacyl-CoA dehydrogenase / enoyl-CoA hydratase / 3-hydroxybutyryl-CoA epimerase: fadB; 3-hydroxyacyl-CoA dehydrogenase / enoyl-CoA hydratase / 3-hydroxybutyryl-CoA epimerase / enoyl-CoA isomerase: foaA.
- 3-Oxopimeloyl-CoA <=> Glutaryl-CoA. 3-Oxopimeloyl-CoA + CoA <=> Glutaryl-CoA + Acetyl-CoA (R05586, EC 2.3.1.16). Catalysed by acetyl-CoA acyltransferase: PA14_19430, foaB, phaA.
- Xanthine <=> Urate. Xanthine + NAD+ + H2O <=> Urate + NADH + H+ (R02103, EC 1.17.1.4). Catalysed by xanthine dehydrogenase YagR molybdenum-binding subunit: PA14_39520; xanthine dehydrogenase YagS FAD-binding subunit: PA14_39530; xanthine dehydrogenase small subunit: xdhA (PA14_44710); xanthine dehydrogenase large subunit: xdhB (PA14_44740); xanthine dehydrogenase YagT iron-sulfur-binding subunit: PA14_39540.
- 5-Hydroxyisourate <=> 5-Hydroxy-2-oxo-4-ureido-2,5-dihydro-1H-imidazole-5-carboxylate. 5-Hydroxyisourate + H2O <=> 5-Hydroxy-2-oxo-4-ureido-2,5-dihydro-1H-imidazole-5-carboxylate (R06601, EC 3.5.2.17). Catalysed by 5-hydroxyisourate hydrolase: PA14_44820.
- (S)-Allantoin <=> Allantoate. (S)-Allantoin + H2O <=> Allantoate (R02425, EC 3.5.2.5). Catalysed by allantoinase: PA14_44830.
- Allantoate <=> (S)-Ureidoglycolate + Urea. Allantoate + H2O <=> (S)-Ureidoglycolate + Urea (R02422, EC 3.5.3.4). Catalysed by allantoicase: alc (PA14_44850).
- Urea <=> HCO3- + Ammonia. Urea + 2 H2O <=> HCO3- + 2 Ammonia (R13420, EC 3.5.1.5). Catalysed by urease subunit alpha: ureC (PA14_64390); urease subunit beta: ureB (PA14_64370); urease subunit gamma: ureA (PA14_64350).
- Ammonia <=> L-Glutamine. ATP + L-Glutamate + Ammonia <=> ADP + Orthophosphate + L-Glutamine (R00253, EC 6.3.1.2). Catalysed by glutamine synthetase: PA14_03860, spuB (PA14_03880), PA14_20670, PA14_38140, PA14_44240, glnA (PA14_67600), PA14_72690, PA14_72850.
- (S)-Ureidoglycine <=> (S)-Ureidoglycolate. (S)-Ureidoglycine + H2O <=> (S)-Ureidoglycolate + Ammonia (R05554, EC 3.5.3.26). Catalysed by (S)-ureidoglycine aminohydrolase: ylbA (PA14_49650).
- Acrylic acid <=> Propenoyl-CoA. Acetyl-CoA + Acrylic acid <=> Acetate + Propenoyl-CoA (R05509, EC 2.8.3.12). Catalysed by glutaconate CoA-transferase, subunit A: catI (PA14_02760); glutaconate CoA-transferase, subunit B: pcaJ (PA14_02770).
- Acrylic acid <=> Acrylamide. Acrylic acid + Ammonia <=> Acrylamide + H2O (R05551, EC 3.5.1.4). Catalysed by amidase: PA14_10040, amiE (PA14_20560), PA14_55200, PA14_56450.
- 3'-Phosphoadenylyl sulfate <=> Adenylyl sulfate. 3'-Phosphoadenylyl sulfate + H2O <=> Adenylyl sulfate + Orthophosphate (R00508, EC 3.1.3.7). Catalysed by 3'(2'), 5'-bisphosphate nucleotidase: cysQ (PA14_68370).
- O-Succinyl-L-homoserine + Hydrogen sulfide <=> L-Homocysteine + Succinate (R01288, EC 2.5.1.-). Catalysed by O-succinylhomoserine sulfhydrylase: metZ (PA14_23930).
- Hydrogen sulfide <=> Polysulfide. n Hydrogen sulfide + n Quinone <=> Polysulfide + n Hydroquinone (R10152, EC 1.8.5.4). Catalysed by sulfide:quinone oxidoreductase: PA14_31350, PA14_34330.
- Thiosulfate <=> Sulfite. Thiosulfate + Cyanide ion <=> Sulfite + Thiocyanate (R01931, EC 2.8.1.1). Catalysed by thiosulfate/3-mercaptopyruvate sulfurtransferase: sseA (PA14_47500), rhdA (PA14_65480); thiosulfate sulfurtransferase: glpE (PA14_07690).
- Carbamoyl phosphate <=> Ammonia + CO2. ATP + Ammonia + HCO3- <=> ADP + Carbamoyl phosphate + H2O (R00150, EC 2.7.2.2). Catalysed by carbamate kinase: arcC (PA14_68350).
- D-Glucose 1-phosphate <=> UDP-glucose. UTP + D-Glucose 1-phosphate <=> Diphosphate + UDP-glucose (R00289, EC 2.7.7.9). Catalysed by UTP--glucose-1-phosphate uridylyltransferase: galU (PA14_38350).
- UDP-glucose <=> UDP-glucuronate. UDP-glucose + H2O + 2 NAD+ <=> UDP-glucuronate + 2 NADH + 2 H+ (R00286, EC 1.1.1.22). Catalysed by UDPglucose 6-dehydrogenase: PA14_18300, ugd (PA14_38360).
- O-Phospho-L-serine <=> L-Serine. O-Phospho-L-serine + H2O <=> L-Serine + Orthophosphate (R00582, EC 3.1.3.3). Catalysed by phosphoserine phosphatase: serB (PA14_65560); phosphoserine / homoserine phosphotransferase: thrH (PA14_41830).
